One subsystem of AGORA2 Actinobacillus pleuropneumoniae serovar 1 str 4074, a genome-scale metabolic model of Actinobacillus pleuropneumoniae serovar 1 str 4074, version 2.01: 15 reactions and 16 genes.

1. 4-imidazolone-5-propanoate:oxygen oxidoreductase
   Hydrogen peroxide + Hydantoin-5-propionate <=> 4-Imidazolone-5-propanoate + H2O + O2  (cytosol)
   Genes: WP_043991914.1

2. ATP phosphoribosyltransferase, EC 2.4.2.17
   ATP + 5-Phospho-alpha-D-ribose 1-diphosphate => Diphosphate + 1-(5-Phosphoribosyl)-ATP  (cytosol)
   Genes: 228399.5.2155_1.peg
   MetaNetX MNXR68424

3. phosphoribosyl-ATP pyrophosphatase, EC 3.6.1.31
   H2O + 1-(5-Phosphoribosyl)-ATP => H+ + Diphosphate + 1-(5-Phosphoribosyl)-AMP  (cytosol)
   Genes: 228399.5.2164_5_4.peg
   MetaNetX MNXR4426

4. phosphoribosyl-AMP cyclohydrolase, EC 3.5.4.19
   H2O + 1-(5-Phosphoribosyl)-AMP => 1-(5-Phosphoribosyl)-5-[(5-phosphoribosylamino)methylideneamino]imidazole-4-carboxamide  (cytosol)
   Genes: 228399.5.2164_5_4.peg
   MetaNetX MNXR4424

5. 1-(5-phosphoribosyl)-5-[(5-phosphoribosylamino)methylideneamino)imidazole-4-carboxamide isomerase, EC 5.3.1.16
   1-(5-Phosphoribosyl)-5-[(5-phosphoribosylamino)methylideneamino]imidazole-4-carboxamide <=> 5-[(5-phospho-1-deoxyribulos-1-ylamino)methylideneamino]-1-(5-phosphoribosyl)imidazole-4-carboxamide  (cytosol)
   Genes: 228399.5.2162_6.peg
   MetaNetX MNXR4439

6. Imidazole-glycerol-3-phosphate synthase, EC 2.4.2.-
   L-glutamine + 5-[(5-phospho-1-deoxyribulos-1-ylamino)methylideneamino]-1-(5-phosphoribosyl)imidazole-4-carboxamide => 5-Amino-1-(5-Phospho-D-ribosyl)imidazole-4-carboxamide + D-erythro-1-(Imidazol-4-yl)glycerol 3-phosphate + L-glutamate + H+  (cytosol)
   Genes: 228399.5.2161_7.peg
   MetaNetX MNXR31741

7. imidazoleglycerol-phosphate dehydratase, EC 4.2.1.19
   D-erythro-1-(Imidazol-4-yl)glycerol 3-phosphate => H2O + 3-(Imidazol-4-yl)-2-oxopropyl phosphate  (cytosol)
   Genes: 228399.5.2159_11_8.peg
   MetaNetX MNXR3090

8. Histidinol-phosphate aminotransferase (EC 2.6.1.9)
   2-Oxoglutarate + L-Histidinol phosphate <=> L-glutamate + 3-(Imidazol-4-yl)-2-oxopropyl phosphate  (cytosol)
   Genes: 228399.5.2157_9.peg or 228399.5.764_9.peg
   MetaNetX MNXR31722

9. formimidoylglutamase, EC 3.5.3.8
   N-Formimidoyl-L-glutamate + H2O + H+ => Formamide + L-glutamate  (cytosol)
   Genes: APPSER1_RS05210
   MetaNetX MNXR33152

10. histidinol-phosphatase, EC 3.1.3.15
   H2O + L-Histidinol phosphate => L-Histidinol + phosphate  (cytosol)
   Genes: 228399.5.2159_11_8.peg
   MetaNetX MNXR2969

11. histidinol dehydrogenase, EC 1.1.1.23
   H2O + L-Histidinol + 2 NAD+ => 3 H+ + L-histidine + 2 NADH  (cytosol)
   Genes: 228399.5.2156_15.peg
   MetaNetX MNXR2968

12. Histidine Decarboxylase, EC 4.1.1.22, 4.1.1.28
   H+ + L-histidine => CO2 + Histamine  (cytosol)
   Genes: ppc or APPSER1_RS01805
   Rhea 20843; KEGG R01167; MetaNetX MNXR100581

13. L-histidinol:NAD+ oxidoreductase
   L-Histidinol + NAD+ <=> H+ + L-Histidinal + NADH  (cytosol)
   Genes: (hisD or APPSER1_RS10660) or (APPSER1_RS10660 or hisD)
   MetaNetX MNXR58251

14. L-histidinal:NAD+ oxidoreductase
   H2O + L-Histidinal + NAD+ => 2 H+ + L-histidine + NADH  (cytosol)
   Genes: (hisD or APPSER1_RS10660) or (hisD or APPSER1_RS10660)
   MetaNetX MNXR59227

15. Imidazole Acetaldeyde Dehydrogenase, EC 1.2.1.3
   H2O + imidazole-4-acetaldehyde + NAD+ => 2 H+ + imidazol-4-ylacetate + NADH  (cytosol)
   Genes: APPSER1_RS10615 or DRF63_RS10935
   Rhea 31062; KEGG R04065; MetaNetX MNXR95745

Genes: WP_043991914.1, 228399.5.2155_1.peg, APPSER1_RS05210, ppc, APPSER1_RS01805, 228399.5.2156_15.peg, hisD, APPSER1_RS10660, 228399.5.2159_11_8.peg, 228399.5.2157_9.peg, 228399.5.764_9.peg, 228399.5.2161_7.peg, APPSER1_RS10615, DRF63_RS10935, 228399.5.2164_5_4.peg, 228399.5.2162_6.peg

Subsystem: Histidine metabolism